Aminobenzoate degradation in an organism or community that the file does not name
Subsystem of 699034.5.definedminimal (emmamglass/reconstructor), a genome-scale metabolic model of an organism or community that the file does not name. It holds 4 reactions and 8 genes.
The model file names no subsystems; reactions are grouped by the subsystem or pathway that their identifiers have in BiGG, VMH, KEGG or MetaCyc, so a group may be only a fragment of its pathway.
Identifiers like lrs:PX52LOC_04805 are KEGG genes, often of other species, which seem to stand in for this genome's matching genes.

reaction | equation | compartment | EC | gene rule | PMID
rxn03870_c: Nitrile aminohydrolase | Cyanobenzene + 2 H2O <-> NH3 + Benzoate | cytosol | 3.5.5.1 | lrs:PX52LOC_04805 or cdc:CD196_2686 | -
rxn03869_c: Acylamide aminohydrolase | Benzamide + H2O -> NH3 + Benzoate | cytosol | 3.5.1.4 | fbt:D770_25305 or vei:Veis_0353 or lagg:B0E33_10030 | -
rxn07623_c: 3-hydroxy-5-oxohexanoyl-CoA:acetate CoA-transferase | 3-Hydroxy-5-oxohexanoate + Acetyl-CoA <-> 3-Hydroxy-5-oxohexanoyl-CoA + Acetate | cytosol | 2.8.3.-, 2.8.3.8 | cdc:CD196_2518 or cdc:CD196_2519 | -
rxn00921_c: 4-Hydroxybenzoate Carboxy-Lyase (Phenol-Forming) | 4-Hydroxybenzoate + H+ -> Phenol + CO2 | cytosol | 4.1.1.61 | din:Selin_2041 | -